One subsystem of Arnold2014_WT_cold_Loopless_Rmin (HAHerrmann/FluxSamplingCol0Fum2), a genome-scale metabolic model of Arabidopsis thaliana: 7 reactions and 11 genes.

1. Asp-SeA dehydrogenase, EC 1.2.1.11
   NADPH + Aspartyl-4-phosphate + H+, proton => Orthophosphate + NADP+ + Aspartate 4-semialdehyde  (chloroplast)
   Genes: 2*(AT1G14810)

2. DHD synthase, EC 4.2.1.52
   Pyruvate + Aspartate 4-semialdehyde => 2,3-Dihydrodipicolinate + 2 H2O, water + H+, proton  (chloroplast)
   Genes: DHDPS2 [AT2G45440] or DHDPS1 [AT3G60880] Closed in the default model.

3. DHD reductase, EC 1.3.1.26, 1.17.1.8
   NADH + 2,3-Dihydrodipicolinate + H+, proton => NAD+ + 2,3,4,5-Tetrahydrodipicolinate  (chloroplast)
   Genes: CRR1 [AT5G52100] or AT3G59890 or AT2G44040

4. DAP aminotransferase, EC 2.6.1.83
   H2O, water + Glutamate + H+, proton + 2,3,4,5-Tetrahydrodipicolinate => Diaminopimelate + alpha-Ketoglutarate, 2-Oxoglutarate  (chloroplast)
   Genes: 2*(AGD2 [AT4G33680])

5. DAP epimerase, EC 5.1.1.7
   Diaminopimelate => meso-Diaminopimelate  (chloroplast)
   Genes: AT3G53580

6. DAP decarboxylase, EC 4.1.1.20
   meso-Diaminopimelate + H+, proton => CO2, carbon dioxide + Lysine  (chloroplast)
   Genes: AT3G14390 or AT5G11880

7. DHD reductase, EC 1.3.1.26, 1.17.1.8
   NADPH + 2,3-Dihydrodipicolinate + H+, proton => 2,3,4,5-Tetrahydrodipicolinate + NADP+  (chloroplast)
   Genes: CRR1 [AT5G52100] or AT3G59890 or AT2G44040 Closed in the default model.

Genes: 2*, AT1G14810, DHDPS2, DHDPS1, CRR1, AT3G59890, AT2G44040, AGD2, AT3G53580, AT3G14390, AT5G11880

Subsystem: lysine synthesis